Core_model_1_0_0_alpha (Subasree514/Flux_Simulations): 5-aminoimidazoleribonucleotidebiosynthesisII
Organism: an organism or community that the file does not name
4 reactions.

- 5-P-RIBOSYL-N-FORMYLGLYCINEAMIDE + H2O + ATP + L-Glutamine => H+ + ADP + 5-PHOSPHORIBOSYL-N-FORMYLGLYCINEAMIDINE + Pi + L-Glutamate in the plastid. FGAMSYN-RXN:phosphoribosylformylglycinamidine synthetase (EC 6.3.5.3), no gene assigned.
- 5-PHOSPHORIBOSYL-N-FORMYLGLYCINEAMIDINE + ATP => ADP + H+ + 5-PHOSPHORIBOSYL-5-AMINOIMIDAZOLE + Pi in the plastid. AIRS-RXN:NIL (EC 6.3.3.1), no gene assigned.
- PRPP + H2O + L-Glutamine => PPi + 5-P-BETA-D-RIBOSYL-AMINE + L-Glutamate in the plastid. PRPPAMIDOTRANS-RXN:Amidophosphoribosyltransferase (EC 2.4.2.14), no gene assigned.
- 5-P-BETA-D-RIBOSYL-AMINE + ATP + Glycine => H+ + 5-PHOSPHO-RIBOSYL-GLYCINEAMIDE + ADP + Pi in the plastid. GLYRIBONUCSYN-RXN:Phosphoribosylamine--glycine ligase (EC 6.3.4.13), no gene assigned.